Bile acid metabolism in Streptococcus agalactiae CCUG 39096 A
Subsystem of AGORA2 Streptococcus agalactiae CCUG 39096 A, a genome-scale metabolic model of Streptococcus agalactiae CCUG 39096 A, version 2.01. It holds 3 reactions and 7 genes.

1. Glycodeoxycholate hydrolysis by bile salt hydrolase (EC 3.5.1.24)
   Glycodeoxycholic Acid + H2O => deoxycholic acid + Glycine + H+  (extracellular space)
   Genes: SAG0067_RS119230 or SAG0067_RS115205 or WP_001001959.1 or QOR44_RS00735 [WP_001231504.1] or WP_001254339.1 or WP_000842266.1

2. rxn03289
   3alpha,7alpha,12alpha,24-Tetrahydroxy-5beta-cholestanoyl-CoA + NAD+ <=> 3alpha,7alpha,12alpha-trihydroxy-24-oxo-5beta-cholestan-26-oyl-CoA(4-) + H+ + NADH  (cytosol)
   Genes: SAG0067_RS112480

3. Taurodeoxycholate hydrolysis by bile salt hydrolase (EC 3.5.1.24)
   H2O + Taurodeoxycholic acid => deoxycholic acid + Taurine  (extracellular space)
   Genes: WP_001254339.1 or WP_000842266.1 or SAG0067_RS119230 or SAG0067_RS115205 or WP_001001959.1 or QOR44_RS00735 [WP_001231504.1]